One subsystem of 981333.9 (emmamglass/ProbioticsAndWomensHealth), a genome-scale metabolic model of Acinetobacter parvus DSM 16617 = CIP 108168: 3 reactions and 12 genes.
The model file names no subsystems; reactions are grouped by the subsystem or pathway that their identifiers have in BiGG, VMH, KEGG or MetaCyc, so a group may be only a fragment of its pathway.
The model names genes by KEGG entries, such as reh:H16_B1699. These are probably homologs, not this organism's own genes.

reaction | equation | compartment | EC | gene rule | PMID
3,4-Dihydroxyphenylglycolaldehyde Reductase | 3,4-Dihydroxymandelaldehyde + NADH + H+ <=> 3,4-Dihydroxyphenylethyleneglycol + NAD | cytosol | 1.1.1.1 | reh:H16_B1699 or scl:sce0475 or ret:RHE_CH00460 or ajn:BVL33_08680 or ads:FPL17_06590 or ahl:AHTJS_03930 or bcg:BCG9842_B1741 or ajn:BVL33_10015 or bcx:BCA_3586 or hya:HY04AAS1_1631 | -
3-Fumarylpyruvate Fumarylhydrolase | 3-Fumarylpyruvate + H2O => Pyruvate + H+ + Fumarate | cytosol | 3.7.1.-, 3.7.1.20, 3.7.1.5 | salv:SALWKB2_1068 | -
3,4-Dihydroxy-L-Phenylalanine:Oxygen 4,5-Oxidoreductase (Recyclizing) | L-Dopa + O2 => 4-(L-Alanin-3-yl)-2-hydroxy-cis,cis-muconate 6-semialdehyde + H+ | cytosol | 1.13.11.-, 1.13.11.29 | ahl:AHTJS_10865 | -

Subsystem: Tyrosine metabolism